One subsystem of 912594.4 (emmamglass/ProbioticsAndWomensHealth), a genome-scale metabolic model of Mycolicibacterium iranicum: 7 reactions and 20 genes.
The model file names no subsystems; reactions are grouped by the subsystem or pathway that their identifiers have in BiGG, VMH, KEGG or MetaCyc, so a group may be only a fragment of its pathway.
Identifiers like reh:H16_B1699 are KEGG genes, often of other species, which seem to stand in for this genome's matching genes.

- (2-Naphthyl)methanol + NAD <=> 2-Naphthaldehyde + NADH + H+ in the cytosol. Alcohol:Nad+ Oxidoreductase (EC 1.1.1.1), encoded by reh:H16_B1699 or mit:OCO_22960 or mauu:NCTC10437_04924 or rrz:CS378_05535 or aau:AAur_1866 or tvo:TVG1348694 or mauu:NCTC10437_03082 or msm:MSMEG_6616 or mva:Mvan_5476 or hya:HY04AAS1_1631 or mauu:NCTC10437_00496 or rpb:RPB_1148 or ncv:NCAV_1789 or toy:FO059_07865 or chu:CHU_1246 or mye:AB431_25995 or mcb:Mycch_2807 or bal:BACI_c34570.
- 1-Naphthalenemethanol + NAD <=> 1-Naphthaldehyde + NADH + H+ in the cytosol. 1-Hydroxymethylnaphthalene:Nad+ Oxidoreductase (EC 1.1.1.1), encoded by reh:H16_B1699 or mit:OCO_22960 or mauu:NCTC10437_04924 or rrz:CS378_05535 or aau:AAur_1866 or tvo:TVG1348694 or mauu:NCTC10437_03082 or msm:MSMEG_6616 or mva:Mvan_5476 or hya:HY04AAS1_1631 or mauu:NCTC10437_00496 or rpb:RPB_1148 or ncv:NCAV_1789 or toy:FO059_07865 or chu:CHU_1246 or mye:AB431_25995 or mcb:Mycch_2807 or bal:BACI_c34570.
- SALC + NADH + O2 + H+ => Gentisate + H2O + NAD in the cytosol. rxn07523 (EC 1.14.13.-, 1.14.13.172), encoded by rta:Rta_25980.
- NADPH + O2 + H+ + SALC => H2O + NADP + Gentisate in the cytosol. Salicylate,Nadph:Oxygen Oxidoreductase (5-Hydroxylating) (EC 1.14.13.-), encoded by rta:Rta_25980.
- m-Cresotic acid + NADH + O2 + 2 H+ => H2O + NAD + CO2 + 4-Methylcatechol in the cytosol. Salicylate,Nadh:Oxygen Oxidoreductase (1-Hydroxylating,Decarboxylating) (EC 1.14.13.1), encoded by jli:EXU32_08600.
- 3-Methylsalicylate + NADH + O2 + 2 H+ => H2O + NAD + CO2 + 3-Methylcatechol in the cytosol. Salicylate,Nadh:Oxygen Oxidoreductase (1-Hydroxylating,Decarboxylating) (EC 1.14.13.1), encoded by jli:EXU32_08600.
- 4-Hydroxymethylsalicylate + NADH + O2 + 2 H+ => 4-Hydroxymethylcatechol + H2O + NAD + CO2 in the cytosol. Salicylate,Nadh:Oxygen Oxidoreductase (1-Hydroxylating,Decarboxylating) (EC 1.14.13.1), encoded by jli:EXU32_08600.

Genes: reh:H16_B1699, mit:OCO_22960, mauu:NCTC10437_04924, rrz:CS378_05535, aau:AAur_1866, tvo:TVG1348694, mauu:NCTC10437_03082, msm:MSMEG_6616, mva:Mvan_5476, hya:HY04AAS1_1631, mauu:NCTC10437_00496, rpb:RPB_1148, ncv:NCAV_1789, toy:FO059_07865, chu:CHU_1246, mye:AB431_25995, mcb:Mycch_2807, bal:BACI_c34570, rta:Rta_25980, jli:EXU32_08600

Subsystem: Naphthalene degradation